Glycolysis / Gluconeogenesis in Ornithobacterium rhinotracheale (strain ATCC 51463 / DSM 15997 / CCUG 23171 / LMG 9086)
Subsystem of Path2Models BMID000000142819, a genome-scale metabolic model of Ornithobacterium rhinotracheale (strain ATCC 51463 / DSM 15997 / CCUG 23171 / LMG 9086). It holds 30 reactions and 29 genes.
The model assigns no subsystems; reactions are grouped by the KEGG pathway of their KEGG reaction, so a group may be only a fragment of its pathway. Arrows are two-way because the pipeline did not curate directions.

1. D-fructose-1,6-bisphosphate D-glyceraldehyde-3-phosphate-lyase (glycerone-phosphate-forming) (MNXR2184_i), EC 4.1.2.13
   D-fructofuranose 1,6-bisphosphate(4-) <=> D-glyceraldehyde 3-phosphate + glycerone phosphate  (intracellular)
   Genes: fbaA [Ornrh_1166]

2. D-glyceraldehyde-3-phosphate:NAD+ oxidoreductase (phosphorylating) (MNXR2549_i), EC 1.2.1.12, 1.2.1.13, 1.2.1.59
   H(+) + NADH(2-) + 3-phosphonato-D-glyceroyl phosphate(4-) <=> D-glyceraldehyde 3-phosphate + NAD(+) + phosphate  (intracellular)
   Genes: gap [Ornrh_0192]

3. D-glyceraldehyde-3-phosphate aldose-ketose-isomerase (MNXR5115_i), EC 5.3.1.1
   glycerone phosphate <=> D-glyceraldehyde 3-phosphate  (intracellular)
   Genes: tpiA [Ornrh_1482]

4. D-glyceraldehyde-3-phosphate:NADP+ oxidoreductase (phosphorylating) (MNXR2550_i), EC 1.2.1.13, 1.2.1.59
   H(+) + 3-phosphonato-D-glyceroyl phosphate(4-) + NADPH <=> NADP(+) + D-glyceraldehyde 3-phosphate + phosphate  (intracellular)
   Genes: gap [Ornrh_0192]

5. enzyme N6-(dihydrolipoyl)lysine:NAD+ oxidoreductase (MNXR60456_i), EC 1.8.1.4
   H(+) + NADH(2-) + Enzyme N6-(lipoyl)lysine <=> dihydrolipoylprotein + NAD(+)  (intracellular)
   Genes: lpdA [Ornrh_0516] or lpdA [Ornrh_1916] or ORNRH_RS01410 [Ornrh_0282] or ORNRH_RS06105 [Ornrh_1267] or odhB [Ornrh_1268] or ORNRH_RS08595 [Ornrh_1789] or ORNRH_RS09015 [Ornrh_1875] or pdhA [Ornrh_1930] or ORNRH_RS09295 [Ornrh_1931] or ORNRH_RS09630 [Ornrh_1995]

6. acetyl-CoA:enzyme N6-(dihydrolipoyl)lysine S-acetyltransferase (MNXR15075_i), EC 2.3.1.12
   dihydrolipoylprotein + acetyl-CoA(4-) <=> CoA + [Dihydrolipoyllysine-residue acetyltransferase] S-acetyldihydrolipoyllysine  (intracellular)
   Genes: ORNRH_RS09295 [Ornrh_1931] or lpdA [Ornrh_0516] or lpdA [Ornrh_1916] or pdhA [Ornrh_1930] or ORNRH_RS09630 [Ornrh_1995]

7. R03270 (MNXR59470_i), EC 1.2.4.1
   H(+) + [Dihydrolipoyllysine-residue acetyltransferase] S-acetyldihydrolipoyllysine + Thiamine diphosphate <=> 2-Hydroxyethyl-ThPP + Enzyme N6-(lipoyl)lysine  (intracellular)
   Genes: pdhA [Ornrh_1930] or ORNRH_RS09630 [Ornrh_1995] or lpdA [Ornrh_0516] or lpdA [Ornrh_1916] or ORNRH_RS09295 [Ornrh_1931]

8. pyruvate:thiamin diphosphate acetaldehydetransferase (decarboxylating) (MNXR59103_i), EC 1.2.4.1, 2.2.1.6, 4.1.1.1
   H(+) + H(+) + pyruvate + Thiamine diphosphate <=> CO(2) + 2-Hydroxyethyl-ThPP  (intracellular)
   Genes: pdhA [Ornrh_1930] or ORNRH_RS09630 [Ornrh_1995] or ilvB [Ornrh_1581] or ilvN [Ornrh_1582] or lpdA [Ornrh_0516] or lpdA [Ornrh_1916] or ORNRH_RS09295 [Ornrh_1931]

9. ATP:oxaloacetate carboxy-lyase (transphosphorylating;phosphoenolpyruvate-forming) (MNXR4383_i), EC 4.1.1.49
   CO(2) + ADP + phosphoenolpyruvate <=> ATP + oxaloacetate  (intracellular)
   Genes: pckA [Ornrh_1275]

10. GTP:oxaloacetate carboxy-lyase (adding GTP;phosphoenolpyruvate-forming) (MNXR55831_i), EC 4.1.1.32
   H(+) + oxaloacetate + GTP <=> CO(2) + GDP(2-) + phosphoenolpyruvate  (intracellular)
   Genes: pckA [Ornrh_1275]

11. pyruvate:ferredoxin 2-oxidoreductase (CoA-acetylating) (MNXR56605_i), EC 1.2.7.-, 1.2.7.1
   H(+) + CO(2) + reduced ferredoxin + acetyl-CoA(4-) <=> CoA + oxidized ferredoxin + pyruvate  (intracellular)
   Genes: lpdA [Ornrh_0516] or lpdA [Ornrh_1916] or pdhA [Ornrh_1930] or ORNRH_RS09295 [Ornrh_1931] or ORNRH_RS09630 [Ornrh_1995]

12. ATP:pyruvate 2-O-phosphotransferase (MNXR4545_i), EC 2.7.1.40
   pyruvate + ATP <=> H(+) + ADP + phosphoenolpyruvate  (intracellular)
   Genes: pyk [Ornrh_1270] or ORNRH_RS10000 [Ornrh_2071]

13. 2-phospho-D-glycerate hydro-lyase (phosphoenolpyruvate-forming) (MNXR1898_i), EC 4.2.1.11
   H2O + phosphoenolpyruvate <=> 2-phospho-D-glycerate  (intracellular)
   Genes: eno [Ornrh_0446]

14. 2-Phospho-D-glycerate 2,3-phosphomutase (MNXR4195_i), EC 5.4.2.1, 5.4.2.4
   3-phospho-D-glycerate <=> 2-phospho-D-glycerate  (intracellular)
   Genes: ORNRH_RS01690 [Ornrh_0338] or ORNRH_RS07010 [Ornrh_1452] or gpmI [Ornrh_1870]

15. ITP:oxaloacetate carboxy-lyase (adding ITP; phosphoenolpyruvate-forming) (MNXR57656_i), EC 4.1.1.32, 4.1.1.49
   H(+) + CO(2) + phosphoenolpyruvate + IDP <=> ITP(3-) + oxaloacetate  (intracellular)
   Genes: pckA [Ornrh_1275]

16. ATP:D-fructose-6-phosphate 1-phosphotransferase (MNXR39694_i), EC 2.7.1.11
   H(+) + D-fructofuranose 1,6-bisphosphate(4-) + ADP <=> ATP + beta-D-fructofuranose 6-phosphate(2-)  (intracellular)
   Genes: pfkA [Ornrh_0193] or fbp [Ornrh_0753]

17. D-Fructose-1,6-bisphosphate 1-phosphohydrolase (MNXR39683_i), EC 3.1.3.11
   H2O + D-fructofuranose 1,6-bisphosphate(4-) <=> beta-D-fructofuranose 6-phosphate(2-) + phosphate  (intracellular)
   Genes: fbp [Ornrh_0753] or pfkA [Ornrh_0193]

18. alpha-D-Glucose 6-phosphate ketol-isomerase (MNXR35757_i), EC 5.3.1.9
   beta-D-fructofuranose 6-phosphate(2-) <=> alpha-D-glucose 6-phosphate(2-)  (intracellular)
   Genes: pgi [Ornrh_1113]

19. alpha-D-Glucose 6-phosphate ketol-isomerase (MNXR6501_i), EC 5.1.3.15, 5.3.1.9
   alpha-D-glucose 6-phosphate(2-) <=> beta-D-glucose 6-phosphate(2-)  (intracellular)
   Genes: pgi [Ornrh_1113]

20. D-glucose-6-phosphate aldose-ketose-isomerase (MNXR31472_i), EC 5.3.1.9
   beta-D-fructofuranose 6-phosphate(2-) <=> beta-D-glucose 6-phosphate(2-)  (intracellular)
   Genes: pgi [Ornrh_1113]

21. ATP:beta-D-glucose 6-phosphotransferase (MNXR5673_i), EC 2.7.1.1, 2.7.1.2
   H(+) + beta-D-glucose 6-phosphate(2-) + ADP <=> beta-D-glucose + ATP  (intracellular)
   Genes: ORNRH_RS00470 [Ornrh_0095] or ORNRH_RS06650 [Ornrh_1378]

22. D-glucose 1-epimerase (MNXR6549_i), EC 5.1.3.3
   beta-D-glucose <=> alpha-D-glucose  (intracellular)
   Genes: ORNRH_RS06235 [Ornrh_1294] or ORNRH_RS10025 [Ornrh_2076]

23. ATP:alpha-D-glucose 6-phosphotransferase (MNXR14890_i), EC 2.7.1.1, 2.7.1.2
   H(+) + alpha-D-glucose 6-phosphate(2-) + ADP <=> ATP + alpha-D-glucose  (intracellular)
   Genes: ORNRH_RS00470 [Ornrh_0095] or ORNRH_RS06650 [Ornrh_1378]

24. alpha-D-Glucose 6-phosphate phosphohydrolase (MNXR14892_i), EC 3.1.3.9
   H2O + alpha-D-glucose 6-phosphate(2-) <=> phosphate + alpha-D-glucose  (intracellular)
   Genes: ORNRH_RS00470 [Ornrh_0095] or ORNRH_RS06650 [Ornrh_1378]

25. Polyphosphate:D-glucose 6-phosphotransferase (MNXR14977_i), EC 2.7.1.63
   an oligophosphate + alpha-D-glucose <=> an oligophosphate + alpha-D-glucose 6-phosphate(2-)  (intracellular)
   Genes: ORNRH_RS00470 [Ornrh_0095] or ORNRH_RS06650 [Ornrh_1378]

26. Polyphosphate:D-glucose 6-phosphotransferase (MNXR14975_i), EC 2.7.1.63
   beta-D-glucose + an oligophosphate <=> an oligophosphate + beta-D-glucose 6-phosphate(2-)  (intracellular)
   Genes: ORNRH_RS00470 [Ornrh_0095] or ORNRH_RS06650 [Ornrh_1378]

27. ADP:D-glucose 6-phosphotransferase (MNXR18585_i), EC 2.7.1.147
   H(+) + AMP + beta-D-glucose 6-phosphate(2-) <=> beta-D-glucose + ADP  (intracellular)
   Genes: ORNRH_RS00470 [Ornrh_0095] or ORNRH_RS06650 [Ornrh_1378]

28. ADP:D-glucose 6-phosphotransferase (MNXR18584_i), EC 2.7.1.147
   H(+) + AMP + alpha-D-glucose 6-phosphate(2-) <=> ADP + alpha-D-glucose  (intracellular)
   Genes: ORNRH_RS00470 [Ornrh_0095] or ORNRH_RS06650 [Ornrh_1378]

29. ADP:D-fructose-6-phosphate 1-phosphotransferase (MNXR39702_i), EC 2.7.1.146
   H(+) + AMP + D-fructofuranose 1,6-bisphosphate(4-) <=> ADP + beta-D-fructofuranose 6-phosphate(2-)  (intracellular)
   Genes: pfkA [Ornrh_0193] or fbp [Ornrh_0753]

30. ATP:3-phospho-D-glycerate 1-phosphotransferase (MNXR4189_i), EC 2.7.2.3
   3-phosphonato-D-glyceroyl phosphate(4-) + ADP <=> 3-phospho-D-glycerate + ATP  (intracellular)
   Genes: ORNRH_RS05235 [Ornrh_1082]

Genes: fbaA, pdhA, ORNRH_RS09630, ilvB, ilvN, lpdA, ORNRH_RS09295, pyk, ORNRH_RS10000, eno, ORNRH_RS01690, ORNRH_RS07010, gpmI, gap, tpiA, pfkA, fbp, pgi, ORNRH_RS00470, ORNRH_RS06650, ORNRH_RS06235, ORNRH_RS10025, ORNRH_RS01410, ORNRH_RS06105, odhB, ORNRH_RS08595, ORNRH_RS09015, ORNRH_RS05235, pckA